One subsystem of Lactobacillus paracasei strain DSM 20207 (Tjmoutinho/Lactobacillus), a genome-scale metabolic model of Lacticaseibacillus paracasei: 5 reactions and 4 genes.
The model file names no subsystems; reactions are grouped by the subsystem or pathway that their identifiers have in BiGG, VMH, KEGG or MetaCyc, so a group may be only a fragment of its pathway.

reaction | equation | compartment | EC | gene rule | PMID
(R,R)-Butane-2,3-diol:NAD+ oxidoreductase | NAD + BDOH <=> NADH + H+ + ACTN | cytosol | 1.1.1.4 | 1597_._16_._peg_._2308 | -
(R)-Acetoin racemase | ACTN <=> (S)-Acetoin | cytosol | 5.1.2.4 | 1597_._16_._peg_._466 | -
Acetoin:NAD+ oxidoreductase | NAD + ACTN <=> NADH + H+ + DTYL | cytosol | 1.1.1.-, 1.1.1.304, 1.1.1.5 | 1597_._16_._peg_._2308 | -
rxn02527 | NADH + H+ + Butanal <=> NAD + n-Butanol | cytosol | 1.1.1.- | 1597_._16_._peg_._1355 | -
Acetoacetate:CoA ligase (AMP-forming) | ATP + CoA + Acetoacetate => PPi + AMP + H+ + Acetoacetyl-CoA | cytosol | 6.2.1.16 | 1597_._16_._peg_._1184 | -

Genes: 1597_._16_._peg_._2308, 1597_._16_._peg_._466, 1597_._16_._peg_._1355, 1597_._16_._peg_._1184

Subsystem: Butanoate metabolism